One subsystem of blankName (saracardoso/Metabolic_Models), a genome-scale metabolic model of Homo sapiens: 11 reactions and 8 genes.

reaction | equation | compartment | EC | gene rule | PMID
MAR06393 | hydroxide + monodehydroascorbate => dehydroascorbic acid + H2O | cytosol | - | - | 11160563 Closed in the default model.
MAR06394 | ascorbate + lipoic acid <=> dehydroascorbic acid + dihydrolipoate | cytosol | 1.8.5.- | - | 11160563
MAR06396 | dehydroascorbic acid + H+ + NADPH => ascorbate + NADP+ | cytosol | - | GLRX2 or GLRX | -
MAR08619 | ascorbate + 2 H+ + 2 O2- => dehydroascorbic acid + 2 H2O2 | cytosol | - | - | - Closed in the default model.
MAR08620 | dehydroascorbic acid + 2 GSH => ascorbate + GSSG | cytosol | - | - | - Closed in the default model.
MAR08621 | dehydroascorbic acid + H2O => 2,3-diketo-L-gulonate | cytosol | - | - | - Closed in the default model.
MAR08624 | 2,3-diketo-L-gulonate + H2O2 => 2 H+ + oxalate + threonate | cytosol | - | - | - Closed in the default model.
MAR08345 | D-glucurono-6,3-lactone + H2O <=> glucuronate + H+ | endoplasmic reticulum | - | - | -
MAR08346 | H2O + L-gulono-1,4-lactone => H+ + L-gulonate | endoplasmic reticulum | - | RGN | - Closed in the default model.
MAR08348 | D-glucurono-6,3-lactone + H+ + NADPH => L-gulono-1,4-lactone + NADP+ | cytosol | - | - | - Closed in the default model.
MAR08349 | D-glucurono-6,3-lactone + 2 H2O + NAD+ => D-glucarate + 3 H+ + NADH | cytosol | 1.2.1.3 | ALDH3A2 or ALDH2 or ALDH1B1 or ALDH9A1 or ALDH7A1 | -

Genes: GLRX2, GLRX, RGN, ALDH3A2, ALDH2, ALDH1B1, ALDH9A1, ALDH7A1

Subsystem: Ascorbate and aldarate metabolism